1352.8996 (emmamglass/Bacterial_Pathogens_GENRE_Database): Selenocompound metabolism
Organism: Enterococcus faecium
8 reactions and 24 genes.
The model file names no subsystems; reactions are grouped by the subsystem or pathway that their identifiers have in BiGG, VMH, KEGG or MetaCyc, so a group may be only a fragment of its pathway.
Identifiers like nmv:NITMOv2_0338 are KEGG genes, often of other species, which seem to stand in for this genome's matching genes.

1. ATP:selenate adenylyltransferase, EC 2.7.7.4
   Selenate + ATP <-> PPi + Adenylylselenate  (cytosol)
   Genes: nmv:NITMOv2_0338 or rpd:RPD_1153 or pmob:HG718_01310 or rpe:RPE_1761 or gak:X907_0578 or fer:FNB15_04195

2. CHLREDRAFT_179884 aminotransferase-like protein [SP:A8JGE3_CHLRE], EC 4.4.1.16
   Selenocysteine + AH2 <-> Selenide + L-Alanine + A  (cytosol)
   Genes: rvi:RVIR1_05940 or efc:EFAU004_00562 or cuj:CUL131002_1183c

3. Hydrogen selenide:NADP+ oxidoreductase, EC 1.8.1.-, 1.8.1.9
   Selenite + 3 NADPH + 4 H+ <-> 3 H2O + 3 NADP + Selenide  (cytosol)
   Genes: tum:CBW65_01530 or sphz:E3D81_00260 or tfa:BW733_11380 or taci:TDSAC_0959 or emt:CPZ25_015905 or efau:EFAU085_02020 or ncb:C0V82_10055

4. methaneselenol:NADP+ oxidoreductase, EC 1.8.1.9
   Methylselenic acid + 2 NADPH + 3 H+ <-> Methaneselenol + 2 H2O + 2 NADP  (cytosol)
   Genes: tum:CBW65_01530 or sphz:E3D81_00260 or tfa:BW733_11380 or taci:TDSAC_0959 or emt:CPZ25_015905 or efau:EFAU085_02020 or ncb:C0V82_10055

5. Selenomethionine methanethiol-lyase (deaminating), EC 4.4.1.1, 4.4.1.11
   Selenomethionine + H2O <-> Methaneselenol + NH3 + 2-Oxobutyrate  (cytosol)
   Genes: cbi:CLJ_B0032

6. Selenocystathionine L-homocysteine-lyase (deaminating), EC 4.4.1.8
   Selenocystathionine + H2O <-> NH3 + Pyruvate + Selenohomocysteine  (cytosol)
   Genes: efc:EFAU004_00463 or tta:Theth_1508 or efc:EFAU004_02223

7. 5-methyltetrahydropteroyltri-L-glutamate:L-selenohomocysteine Se-methyltransferase, EC 2.1.1.13, 2.1.1.14
   Selenohomocysteine + 5-Methyltetrahydropteroyltri-L-glutamate <-> Tetrahydropteroyltri-L-glutamate + Selenomethionine  (cytosol)
   Genes: eft:M395_05975 or daa:AKL17_2636 or efc:EFAU004_00689

8. Selenomethionine:tRNAMet ligase (AMP-forming), EC 6.1.1.10
   Selenomethionine + ATP + 2 H+ + tRNA(Met) <-> Selenomethionyl-tRNA(Met) + PPi + AMP  (cytosol)
   Genes: efc:EFAU004_02273

Genes: nmv:NITMOv2_0338, rpd:RPD_1153, pmob:HG718_01310, rpe:RPE_1761, gak:X907_0578, fer:FNB15_04195, efc:EFAU004_02273, eft:M395_05975, daa:AKL17_2636, efc:EFAU004_00689, rvi:RVIR1_05940, efc:EFAU004_00562, cuj:CUL131002_1183c, tum:CBW65_01530, sphz:E3D81_00260, tfa:BW733_11380, taci:TDSAC_0959, emt:CPZ25_015905, efau:EFAU085_02020, ncb:C0V82_10055, efc:EFAU004_00463, tta:Theth_1508, efc:EFAU004_02223, cbi:CLJ_B0032